Peroxisome - Marivivens sp. LCG002
KEGG pathway malc04146
Organism: Marivivens sp. LCG002 (Prokaryotes > Bacteria > Alphaproteobacteria > Marivivens)
Projected from a reference pathway through KEGG orthologs, so not all of it need apply to this organism.
Class: Cellular Processes > Transport and catabolism

Peroxisomes are essential organelles that play a key role in redox signalling and lipid homeostasis. They contribute to many crucial metabolic processes such as fatty acid oxidation, biosynthesis of ether lipids and free radical detoxification. The biogenesis of peroxisomes starts with the early peroxins PEX3, PEX16 and PEX19 and proceeds via several steps. The import of membrane proteins into peroxisomes needs PEX19 for recognition, targeting and insertion via docking at PEX3. Matrix proteins in the cytosol are recognized by peroxisomal targeting signals (PTS) and transported to the docking complex at the peroxisomal membrane. Peroxisomes' deficiencies lead to severe and often fatal inherited peroxisomal disorders (PD). PDs are usually classified in two groups. The first group is disorders of peroxisome biogenesis which include Zellweger syndrome, and the second group is single peroxisomal enzyme deficiencies.

Genes:
nudC (QQG91_12650): (GenBank) NAD(+) diphosphatase [K03426; EC 3.6.1.22]
QQG91_10305: aminotransferase class V-fold PLP-dependent enzyme [K00830; EC 2.6.1.44, 2.6.1.45, 2.6.1.51]
QQG91_05730: NADP-dependent isocitrate dehydrogenase [K00031; EC 1.1.1.42]
QQG91_07795: superoxide dismutase [K04564; EC 1.15.1.1]
